Geraniol degradation in Ligilactobacillus salivarius
Subsystem of Lactobacillus salivarius strain LMG 14476 (Tjmoutinho/Lactobacillus), a genome-scale metabolic model of Ligilactobacillus salivarius. It holds 5 reactions and 3 genes.
The model file names no subsystems; reactions are grouped by the subsystem or pathway that their identifiers have in BiGG, VMH, KEGG or MetaCyc, so a group may be only a fragment of its pathway.

- H2O + NAD + Geranial <-> NADH + 2 H+ + Geranic acid in the cytosol. rxn07875 (EC 1.2.1.-, 1.2.1.86), encoded by 1624__SBML_DOT0SBML_DOT__peg_._297.
- 3-Hydroxy-3-(4-methylpent-3-en-1-yl)glutaryl-CoA <-> Acetate + 7-Methyl-3-oxo-6-octenoyl-CoA in the cytosol. 3-hydroxy-3-(4-methylpent-3-en-1-yl)glutaryl-CoA acetate-lyase (7-methyl-3-oxooct-6-enoyl-CoA-forming) (EC 4.1.3.26, 4.1.3.4), encoded by 1624__SBML_DOT0SBML_DOT__peg_._2118.
- H2O + NAD + (R)-(+)-Citronellal <-> NADH + 2 H+ + Citronellate in the cytosol. rxn07876 (EC 1.2.1.-), encoded by 1624__SBML_DOT0SBML_DOT__peg_._297.
- H2O + NAD + (S)-(-)-Citronellal <-> NADH + 2 H+ + Citronellate in the cytosol. rxn07885 (EC 1.2.1.-), encoded by 1624__SBML_DOT0SBML_DOT__peg_._297.
- NAD + 3-Hydroxy-5-methylhex-4-enoyl-CoA <-> NADH + H+ + 5-Methyl-3-oxo-4-hexenoyl-CoA in the cytosol. 3-hydroxy-5-methylhex-4-enoyl-CoA:NAD+ oxidoreductase (EC 1.1.1.35), encoded by 1624__SBML_DOT0SBML_DOT__peg_._62.

Genes: 1624__SBML_DOT0SBML_DOT__peg_._297, 1624__SBML_DOT0SBML_DOT__peg_._2118, 1624__SBML_DOT0SBML_DOT__peg_._62